One subsystem of S. cerevisiae genome-scale model (karinsasaki/metabolic-networks-modelling), a genome-scale metabolic model of Saccharomyces cerevisiae S288C: 10 reactions and 10 genes.

1. Ribose-phosphate pyrophosphokinase 5, EC 2.7.6.1
   ATP_C10H16N5O13P3 + D-ribose 5-phosphate_C5H11O8P <=> 5-phospho-alpha-D-ribose 1-diphosphate_C5H13O14P3 + AMP_C10H14N5O7P  (cytosol)
   Genes: PRS5

2. Ribose-phosphate pyrophosphokinase 4, EC 2.7.6.1
   ATP_C10H16N5O13P3 + D-ribose 5-phosphate_C5H11O8P <=> 5-phospho-alpha-D-ribose 1-diphosphate_C5H13O14P3 + AMP_C10H14N5O7P  (cytosol)
   Genes: PRS4

3. Ribose-phosphate pyrophosphokinase 2, EC 2.7.6.1
   ATP_C10H16N5O13P3 + D-ribose 5-phosphate_C5H11O8P <=> 5-phospho-alpha-D-ribose 1-diphosphate_C5H13O14P3 + AMP_C10H14N5O7P  (cytosol)
   Genes: PRS2

4. Ribose-phosphate pyrophosphokinase 3, EC 2.7.6.1
   ATP_C10H16N5O13P3 + D-ribose 5-phosphate_C5H11O8P <=> 5-phospho-alpha-D-ribose 1-diphosphate_C5H13O14P3 + AMP_C10H14N5O7P  (cytosol)
   Genes: PRS3

5. Ribose-phosphate pyrophosphokinase 1, EC 2.7.6.1
   ATP_C10H16N5O13P3 + D-ribose 5-phosphate_C5H11O8P <=> 5-phospho-alpha-D-ribose 1-diphosphate_C5H13O14P3 + AMP_C10H14N5O7P  (cytosol)
   Genes: PRS1

6. Allantoinase, EC 3.5.2.5
   allantoin_C4H6N4O3 <=> allantoate_C4H8N4O4  (cytosol)
   Genes: DAL1

7. Allantoicase, EC 3.5.3.4
   allantoate_C4H8N4O4 <=> (-)-ureidoglycolate_C3H6N2O4 + urea_CH4N2O  (cytosol)
   Genes: DAL2

8. Ureidoglycolate hydrolase, EC 3.5.3.19
   (-)-ureidoglycolate_C3H6N2O4 <=> CO2_CO2 + glyoxylate_C2H2O3 + 2 NH3_H3N  (cytosol)
   Genes: DAL3

9. HNRNP arginine N-methyltransferase, EC 2.1.1.-
   L-histidine_C6H9N3O2 + S-adenosyl-L-methionine_C15H22N6O5S => N(pi)-methyl-L-histidine_C7H11N3O2 + S-adenosyl-L-homocysteine_C14H20N6O5S  (cytosol)
   Genes: HMT1

10. Dimethyladenosine transferase, EC 2.1.1.-
   2-nonaprenyl-6-hydroxyphenol + S-adenosyl-L-methionine_C15H22N6O5S => 2-nonaprenyl-6-methoxyphenol_C52H80O2 + S-adenosyl-L-homocysteine_C14H20N6O5S  (cytosol)
   Genes: DIM1

Genes: PRS5, PRS4, PRS2, PRS3, PRS1, DAL1, DAL2, DAL3, HMT1, DIM1

Subsystem: Histidine biosynthesis